Generated by homology with MetaCyc database (JunGeng/Microbiota-D3), a genome-scale metabolic model of Roseburia inulinivorans DSM 16841: subsystems with one or two reactions (part 1 of 4)

CDP-diacylglycerol biosynthesis I
1. lysophosphatidate acyltransferase;acyl-CoA:1-acyl-sn-glycerol-3-phosphate 2-O-acyltransferase;1-acyl-sn-glycerol-3-phosphate acyltransferase gamma;1-acyl-sn-glycerol-3-phosphate acyltransferase epsilon;1-acyl-sn-glycerol-3-phosphate acyl transferase;1-acyl-sn-glycerol-3-phosphate acyltransferase delta;1-acyl-sn-glycerol-3-phosphate acyltransferase beta;1-acyl-sn-glycero-3-phosphate acyltransferase, EC 2.3.1.51
   ACYL-COA + ACYL-SN-GLYCEROL-3P → CoA + 1-acyl-2-hexadecenoyl-sn-glycero-3-phosphate  (system)
   Genes: LK408_RS04185 [WP_007886062.1]
2. glycerol-3-phosphate dehydrogenase, EC 1.1.1.94
   glycerone phosphate + NADH-P-OR-NOP + H+ → sn-glycerol 3-phosphate + NAD(P)+  (system)
   Genes: LK408_RS14695 [WP_007882038.1]

diacylglycerol and triacylglycerol biosynthesis
1. lysophosphatidate acyltransferase;acyl-CoA:1-acyl-sn-glycerol-3-phosphate 2-O-acyltransferase;1-acyl-sn-glycerol-3-phosphate acyltransferase gamma;1-acyl-sn-glycerol-3-phosphate acyltransferase epsilon;1-acyl-sn-glycerol-3-phosphate acyl transferase;1-acyl-sn-glycerol-3-phosphate acyltransferase delta;1-acyl-sn-glycerol-3-phosphate acyltransferase beta;1-acyl-sn-glycero-3-phosphate acyltransferase, EC 2.3.1.51
   ACYL-COA + ACYL-SN-GLYCEROL-3P → CoA + 1-acyl-2-hexadecenoyl-sn-glycero-3-phosphate  (system)
   Genes: LK408_RS04185 [WP_007886062.1]

L-lactaldehyde degradation (anaerobic)
1. L-1,2-propanediol oxidoreductase;L-lactaldehyde reductase, EC 1.1.1.77
   NAD+ + (S)-propane-1,2-diol ⇌ (S)-lactaldehyde + NADH + H+  (system)
   Genes: fucO [WP_007883305.1]

pyruvate fermentation to lactate
1. L-lactate dehydrogenase, EC 1.1.1.27
   (S)-lactate + NAD+ ⇌ NADH + H+ + pyruvate  (system)
   Genes: LK408_RS16455 [WP_007887441.1] or LK408_RS00630 [WP_021923771.1]

CMP-legionaminate biosynthesis I
1. glutamine:fructose-6-phosphate amidotransferase;D-glucosamine-6-phosphate synthase;glutaminemdashfructose-6-phosphate transaminase;glucosamine:fructose-6-phosphate aminotransferase;L-glutaminemdashD-fructose-6-phosphate aminotransferase;glucosamine-fructose-6-phosphate aminotransferase, EC 2.6.1.16
   beta-D-fructofuranose 6-phosphate + L-glutamine ⇌ D-Glucosamine phosphate + L-glutamate  (system)
   Genes: glmS [WP_007889120.1]
2. phosphoglucosamine mutase, EC 5.4.2.10
   D-Glucosamine phosphate ⇌ alpha-D-glucosamine 1-phosphate  (system)
   Genes: glmM [WP_007887014.1]

UDP-N-acetyl-D-galactosamine biosynthesis III
1. phosphohexose isomerase;phosphoglucose isomerase;glucose-6-phosphate isomerase;Glucose-6-phosphate isomerase;glucose 6-phosphate isomerase, EC 5.3.1.9
   D-glucose-6-phosphate ⇌ beta-D-fructofuranose 6-phosphate  (system)
   Genes: LK408_RS14155 [WP_007887238.1] or LK408_RS06155 [WP_044926920.1]
2. glutamine:fructose-6-phosphate amidotransferase;D-glucosamine-6-phosphate synthase;glutaminemdashfructose-6-phosphate transaminase;glucosamine:fructose-6-phosphate aminotransferase;L-glutaminemdashD-fructose-6-phosphate aminotransferase;glucosamine-fructose-6-phosphate aminotransferase, EC 2.6.1.16
   beta-D-fructofuranose 6-phosphate + L-glutamine ⇌ D-Glucosamine phosphate + L-glutamate  (system)
   Genes: glmS [WP_007889120.1]

NAD de novo biosynthesis I (from aspartate)
1. L-aspartate oxidase, EC 1.4.3.16
   L-aspartate + oxygen → hydrogen peroxide + 2-iminosuccinate + H+  (system)
   Genes: LK408_RS15460 [WP_007885588.1]
2. quinolinate phosphoribosyl transferase (decarboxylating);quinolinate phosphoribosyltransferase (decarboxylating);nicotinate-nucleotide pyrophosphorylase, EC 2.4.2.19
   2 H+ + 5-phospho-alpha-D-ribose 1-diphosphate + quinolinate → CO2 + beta-nicotinate D-ribonucleotide + diphosphate  (system)
   Genes: nadC [WP_021923519.1]

nicotine biosynthesis
1. L-aspartate oxidase, EC 1.4.3.16
   L-aspartate + oxygen → hydrogen peroxide + 2-iminosuccinate + H+  (system)
   Genes: LK408_RS15460 [WP_007885588.1]
2. quinolinate phosphoribosyl transferase (decarboxylating);quinolinate phosphoribosyltransferase (decarboxylating);nicotinate-nucleotide pyrophosphorylase, EC 2.4.2.19
   2 H+ + 5-phospho-alpha-D-ribose 1-diphosphate + quinolinate → CO2 + beta-nicotinate D-ribonucleotide + diphosphate  (system)
   Genes: nadC [WP_021923519.1]

superpathway of nicotine biosynthesis
1. L-aspartate oxidase, EC 1.4.3.16
   L-aspartate + oxygen → hydrogen peroxide + 2-iminosuccinate + H+  (system)
   Genes: LK408_RS15460 [WP_007885588.1]
2. quinolinate phosphoribosyl transferase (decarboxylating);quinolinate phosphoribosyltransferase (decarboxylating);nicotinate-nucleotide pyrophosphorylase, EC 2.4.2.19
   2 H+ + 5-phospho-alpha-D-ribose 1-diphosphate + quinolinate → CO2 + beta-nicotinate D-ribonucleotide + diphosphate  (system)
   Genes: nadC [WP_021923519.1]

3,6-anhydro-alpha-L-galactopyranose degradation
1. 2-keto-3-deoxygluconate kinase;2-dehydro-3-deoxygluconokinase;2-keto-3-deoxy-gluconate kinase;2-dehydro-3-deoxy-D-gluconate kinase;2-dehydro-3-deoxygluconate kinase, EC 2.7.1.178, 2.7.1.45
   2-dehydro-3-deoxy-D-gluconate + ATP → 2-dehydro-3-deoxy-D-gluconate 6-phosphate + ADP + H+  (system)
   Genes: LK408_RS00870 [WP_007890951.1] or LK408_RS00865 [WP_021922821.1]
2. 2-dehydro-3-deoxy-D-gluconate-6-phosphate aldolase;2-keto-3-deoxygluconate 6-phosphate aldolase;2-dehydro-3-deoxy-phosphogluconate aldolase;2-dehydro-3-deoxy-D-gluconate-6-phosphate D-glyceraldehyde-3-phosphate-lyase (pyruvate-forming), EC 4.1.2.55, 4.1.2.14
   2-dehydro-3-deoxy-D-gluconate 6-phosphate → D-glyceraldehyde 3-phosphate + pyruvate  (system)
   Genes: LK408_RS11815 [WP_044926866.1]

4-deoxy-L-threo-hex-4-enopyranuronate degradation
1. 2-keto-3-deoxygluconate kinase;2-dehydro-3-deoxygluconokinase;2-keto-3-deoxy-gluconate kinase;2-dehydro-3-deoxy-D-gluconate kinase;2-dehydro-3-deoxygluconate kinase, EC 2.7.1.178, 2.7.1.45
   2-dehydro-3-deoxy-D-gluconate + ATP → 2-dehydro-3-deoxy-D-gluconate 6-phosphate + ADP + H+  (system)
   Genes: LK408_RS00870 [WP_007890951.1] or LK408_RS00865 [WP_021922821.1]
2. 2-dehydro-3-deoxy-D-gluconate-6-phosphate aldolase;2-keto-3-deoxygluconate 6-phosphate aldolase;2-dehydro-3-deoxy-phosphogluconate aldolase;2-dehydro-3-deoxy-D-gluconate-6-phosphate D-glyceraldehyde-3-phosphate-lyase (pyruvate-forming), EC 4.1.2.55, 4.1.2.14
   2-dehydro-3-deoxy-D-gluconate 6-phosphate → D-glyceraldehyde 3-phosphate + pyruvate  (system)
   Genes: LK408_RS11815 [WP_044926866.1]

D-glucosaminate degradation
1. 2-dehydro-3-deoxy-D-gluconate-6-phosphate aldolase;2-keto-3-deoxygluconate 6-phosphate aldolase;2-dehydro-3-deoxy-phosphogluconate aldolase;2-dehydro-3-deoxy-D-gluconate-6-phosphate D-glyceraldehyde-3-phosphate-lyase (pyruvate-forming), EC 4.1.2.55, 4.1.2.14
   2-dehydro-3-deoxy-D-gluconate 6-phosphate → D-glyceraldehyde 3-phosphate + pyruvate  (system)
   Genes: LK408_RS11815 [WP_044926866.1]

Entner-Doudoroff shunt
1. 2-dehydro-3-deoxy-D-gluconate-6-phosphate aldolase;2-keto-3-deoxygluconate 6-phosphate aldolase;2-dehydro-3-deoxy-phosphogluconate aldolase;2-dehydro-3-deoxy-D-gluconate-6-phosphate D-glyceraldehyde-3-phosphate-lyase (pyruvate-forming), EC 4.1.2.55, 4.1.2.14
   2-dehydro-3-deoxy-D-gluconate 6-phosphate → D-glyceraldehyde 3-phosphate + pyruvate  (system)
   Genes: LK408_RS11815 [WP_044926866.1]

adenine and adenosine salvage III
1. inosine phosphorylase, EC 2.4.2.1
   inosine + phosphate ⇌ hypoxanthine + alpha-D-ribose-1-phosphate  (system)
   Genes: LK408_RS14500 [WP_007881955.1]
   Evidence: PMID 11337031
2. hypoxanthine phosphoribosyltransferase, EC 2.4.2.8
   hypoxanthine + 5-phospho-alpha-D-ribose 1-diphosphate → IMP + diphosphate  (system)
   Genes: hpt [WP_007884745.1]

adenosine nucleotides degradation II
1. inosine phosphorylase, EC 2.4.2.1
   inosine + phosphate ⇌ hypoxanthine + alpha-D-ribose-1-phosphate  (system)
   Genes: LK408_RS14500 [WP_007881955.1]
   Evidence: PMID 11337031

adenosine nucleotides degradation I
1. IMP dehydrogenase;inosine-5'-monophosphate dehydrogenase;inosine 5'-monophosphate dehydrogenase, EC 1.1.1.205
   IMP + NAD+ + H2O ⇌ NADH + H+ + XMP  (system)
   Genes: guaB [WP_007882463.1]

inosine 5'-phosphate degradation
1. IMP dehydrogenase;inosine-5'-monophosphate dehydrogenase;inosine 5'-monophosphate dehydrogenase, EC 1.1.1.205
   IMP + NAD+ + H2O ⇌ NADH + H+ + XMP  (system)
   Genes: guaB [WP_007882463.1]
2. xanthosine phosphorylase;purine nucleoside phosphorylase, EC 2.4.2.1
   phosphate + xanthosine → alpha-D-ribose-1-phosphate + xanthine  (system)
   Genes: LK408_RS14500 [WP_007881955.1]
   Evidence: PMID 11337031, 12180982

adenine salvage
1. hypoxanthine phosphoribosyltransferase, EC 2.4.2.8
   hypoxanthine + 5-phospho-alpha-D-ribose 1-diphosphate → IMP + diphosphate  (system)
   Genes: hpt [WP_007884745.1]
2. adenine phosphoribosyltransferase, EC 2.4.2.7
   adenine + 5-phospho-alpha-D-ribose 1-diphosphate → AMP + diphosphate  (system)
   Genes: LK408_RS14560 [WP_007881985.1]

bacimethrin and bacimethrin pyrophosphate biosynthesis
1. bacimethrin diphosphokinase
   ATP + bacimethrin → AMP + bacimethrin pyrophosphate + H+  (system)
   Genes: thiD [WP_007882275.1]
   Evidence: PMID 24654570

L-serine biosynthesis II
1. hydroxypyruvate reductase;hydroxypyruvate oxidoreductase;hydroxypyruvate reductase Me, EC 1.1.1.81
   (R)-glycerate + NAD(P)+ ⇌ NADH-P-OR-NOP + hydroxypyruvate + H+  (system)
   Genes: LK408_RS02475 [WP_007882955.1] or LK408_RS05940 [WP_044928780.1]

[2Fe-2S] iron-sulfur cluster biosynthesis
1. cysteine desulfurase;L-cysteine desulfurase, EC 2.8.1.7
   L-cysteine + -Cys- → L-alanine + 3-disulfanylalanine residue  (system)
   Genes: LK408_RS16090 [WP_007883920.1] or nifS [WP_007888355.1] or LK408_RS15035 [WP_044929066.1]

L-methionine biosynthesis I
1. homoserine O-succinyltransferase, EC 2.3.1.46
   L-homoserine + succinyl-CoA → CoA + O-succinyl-L-homoserine  (system)
   Genes: metA [WP_007887431.1]
2. 2-iminopropanoate deaminase, EC 3.5.99.10
   2-iminopropanoate + H2O → ammonium + pyruvate  (system)
   Genes: LK408_RS10285 [WP_007884872.1]

3,8-divinyl-chlorophyllide a biosynthesis II (anaerobic)
1. coproporphyrinogen dehydrogenase;coproporphyrinogen III dehydrogenase, EC 1.3.98.3
   coproporphyrinogen III + 2 S-Adenosyl-L-methionine → 2 CO2 + 2 5'-deoxyadenosine + 2 L-methionine + protoporphyrinogen IX  (system)
   Genes: hemZ [WP_007886121.1] or hemW [WP_044928811.1]

heme b biosynthesis II (anaerobic)
1. coproporphyrinogen dehydrogenase;coproporphyrinogen III dehydrogenase, EC 1.3.98.3
   coproporphyrinogen III + 2 S-Adenosyl-L-methionine → 2 CO2 + 2 5'-deoxyadenosine + 2 L-methionine + protoporphyrinogen IX  (system)
   Genes: hemZ [WP_007886121.1] or hemW [WP_044928811.1]

tetrahydrofolate biosynthesis
1. (2-amino-4-hydroxy-7,8-dihydropteridin-6-yl)methyl-diphosphate:4-aminobenzoate 2-amino-4-hydroxydihydropteridine-6-methenyltransferase;dihydropteroate synthase, EC 2.5.1.15
   (7,8-dihydropterin-6-yl)methyl diphosphate + 4-aminobenzoate → 7,8-dihydropteroate + diphosphate  (system)
   Genes: folP [WP_007882058.1]
2. dihydrofolate synthetase;folylpolyglutamate synthase, EC 6.3.2.12
   7,8-dihydropteroate + ATP + L-glutamate → ADP + 7,8-dihydrofolate monoglutamate + H+ + phosphate  (system)
   Genes: LK408_RS14730 [WP_007882052.1]

6-hydroxymethyl-dihydropterin diphosphate biosynthesis I
1. 2-amino-4-hydroxy-6-hydroxymethyldihydropteridine pyrophosphokinase;ATP:2-amino-4-hydroxy-6-hydroxymethyl-7,8-dihydropteridine 6-diphosphotransferase;2-amino-4-hydroxy-6-hydroxymethyldihydropteridine diphosphokinase;6-hydroxymethyl-7,8-dihydropterin pyrophosphokinase, EC 2.7.6.3
   6-(hydroxymethyl)-7,8-dihydropterin + ATP → AMP + (7,8-dihydropterin-6-yl)methyl diphosphate + H+  (system)
   Genes: folK [WP_007882059.1]
2. GTP cyclohydrolase;GTP cyclohydrolase I, EC 3.5.4.16
   GTP + H2O → 7,8-dihydroneopterin 3'-triphosphate + formate + H+  (system)
   Genes: folE [WP_007882056.1]

6-hydroxymethyl-dihydropterin diphosphate biosynthesis II (Methanocaldococcus)
1. 2-amino-4-hydroxy-6-hydroxymethyldihydropteridine pyrophosphokinase;ATP:2-amino-4-hydroxy-6-hydroxymethyl-7,8-dihydropteridine 6-diphosphotransferase;2-amino-4-hydroxy-6-hydroxymethyldihydropteridine diphosphokinase;6-hydroxymethyl-7,8-dihydropterin pyrophosphokinase, EC 2.7.6.3
   6-(hydroxymethyl)-7,8-dihydropterin + ATP → AMP + (7,8-dihydropterin-6-yl)methyl diphosphate + H+  (system)
   Genes: folK [WP_007882059.1]

6-hydroxymethyl-dihydropterin diphosphate biosynthesis III (Chlamydia)
1. 2-amino-4-hydroxy-6-hydroxymethyldihydropteridine pyrophosphokinase;ATP:2-amino-4-hydroxy-6-hydroxymethyl-7,8-dihydropteridine 6-diphosphotransferase;2-amino-4-hydroxy-6-hydroxymethyldihydropteridine diphosphokinase;6-hydroxymethyl-7,8-dihydropterin pyrophosphokinase, EC 2.7.6.3
   6-(hydroxymethyl)-7,8-dihydropterin + ATP → AMP + (7,8-dihydropterin-6-yl)methyl diphosphate + H+  (system)
   Genes: folK [WP_007882059.1]

6-hydroxymethyl-dihydropterin diphosphate biosynthesis IV (Plasmodium)
1. 2-amino-4-hydroxy-6-hydroxymethyldihydropteridine pyrophosphokinase;ATP:2-amino-4-hydroxy-6-hydroxymethyl-7,8-dihydropteridine 6-diphosphotransferase;2-amino-4-hydroxy-6-hydroxymethyldihydropteridine diphosphokinase;6-hydroxymethyl-7,8-dihydropterin pyrophosphokinase, EC 2.7.6.3
   6-(hydroxymethyl)-7,8-dihydropterin + ATP → AMP + (7,8-dihydropterin-6-yl)methyl diphosphate + H+  (system)
   Genes: folK [WP_007882059.1]
2. GTP cyclohydrolase;GTP cyclohydrolase I, EC 3.5.4.16
   GTP + H2O → 7,8-dihydroneopterin 3'-triphosphate + formate + H+  (system)
   Genes: folE [WP_007882056.1]

6-hydroxymethyl-dihydropterin diphosphate biosynthesis V (Pyrococcus)
1. 2-amino-4-hydroxy-6-hydroxymethyldihydropteridine pyrophosphokinase;ATP:2-amino-4-hydroxy-6-hydroxymethyl-7,8-dihydropteridine 6-diphosphotransferase;2-amino-4-hydroxy-6-hydroxymethyldihydropteridine diphosphokinase;6-hydroxymethyl-7,8-dihydropterin pyrophosphokinase, EC 2.7.6.3
   6-(hydroxymethyl)-7,8-dihydropterin + ATP → AMP + (7,8-dihydropterin-6-yl)methyl diphosphate + H+  (system)
   Genes: folK [WP_007882059.1]

beta-D-galactosaminyl-(1rarr3)-N-acetyl-alpha-D-galactosamine biosynthesis
1. undecaprenyldiphospho-N-acetylgalactosamine 3-beta-galactosyltransferase
   UDP-alpha-D-galactose + N-acetyl-alpha-D-galactosaminyldiphospho-ditrans,octacis-undecaprenol → beta-D-galactosyl-(1rarr3)-N-acetyl-alpha-D-galactosaminyl-diphospho-ditrans,octacis-undecaprenol + H+ + UDP  (system)
   Genes: LK408_RS02910 [WP_007886956.1]
   Evidence: PMID 24957618

guanine and guanosine salvage
1. guanosine phosphorylase, EC 2.4.2.15, 2.4.2.1
   guanosine + phosphate ⇌ guanine + alpha-D-ribose-1-phosphate  (system)
   Genes: LK408_RS14500 [WP_007881955.1]
2. guanine phosphoribosyltransferase, EC 2.4.2.8
   guanine + 5-phospho-alpha-D-ribose 1-diphosphate → GMP + diphosphate  (system)
   Genes: hpt [WP_007884745.1]

guanine and guanosine salvage II
1. guanine phosphoribosyltransferase, EC 2.4.2.8
   guanine + 5-phospho-alpha-D-ribose 1-diphosphate → GMP + diphosphate  (system)
   Genes: hpt [WP_007884745.1]

drosopterin and aurodrosopterin biosynthesis
1. GTP cyclohydrolase;GTP cyclohydrolase I, EC 3.5.4.16
   GTP + H2O → 7,8-dihydroneopterin 3'-triphosphate + formate + H+  (system)
   Genes: folE [WP_007882056.1]

erythro-tetrahydrobiopterin biosynthesis I
1. GTP cyclohydrolase;GTP cyclohydrolase I, EC 3.5.4.16
   GTP + H2O → 7,8-dihydroneopterin 3'-triphosphate + formate + H+  (system)
   Genes: folE [WP_007882056.1]

erythro-tetrahydrobiopterin biosynthesis II
1. GTP cyclohydrolase;GTP cyclohydrolase I, EC 3.5.4.16
   GTP + H2O → 7,8-dihydroneopterin 3'-triphosphate + formate + H+  (system)
   Genes: folE [WP_007882056.1]

preQ0 biosynthesis
1. GTP cyclohydrolase;GTP cyclohydrolase I, EC 3.5.4.16
   GTP + H2O → 7,8-dihydroneopterin 3'-triphosphate + formate + H+  (system)
   Genes: folE [WP_007882056.1]

tetrahydromonapterin biosynthesis
1. GTP cyclohydrolase;GTP cyclohydrolase I, EC 3.5.4.16
   GTP + H2O → 7,8-dihydroneopterin 3'-triphosphate + formate + H+  (system)
   Genes: folE [WP_007882056.1]

threo-tetrahydrobiopterin biosynthesis
1. GTP cyclohydrolase;GTP cyclohydrolase I, EC 3.5.4.16
   GTP + H2O → 7,8-dihydroneopterin 3'-triphosphate + formate + H+  (system)
   Genes: folE [WP_007882056.1]

tRNA-uridine 2-thiolation (yeast mitochondria)
1. 5-carboxymethylaminomethyluridineuridine-[tRNA] synthase;5-carboxymethylaminomethyluridine-tRNA synthase
   an oxidized electron carrier + glycine + GTP + (-)CH2H4folate + H2O + a tRNA uridine34 → DIHYDROFOLATE-GLU-N + A(H2) + GDP + 2 H+ + phosphate + 5-carbo-me-ami-me-ur-34-tRNALeu  (system)
   Genes: mnmG [WP_007888592.1]
2. cysteine desulfurase;L-cysteine:[protein cysteine] sulfurtransferase
   L-cysteine + -Cys- → L-alanine + C15812  (system)
   Genes: LK408_RS16090 [WP_007883920.1] or nifS [WP_007888355.1] or LK408_RS15035 [WP_044929066.1]

(3R)-linalool biosynthesis
1. geranyl pyrophosphate synthase;dimethylallyltransferase;geranylpyrophosphate synthase;geranyl diphosphate synthase;dimethylallyltranstransferase, EC 2.5.1.1
   dimethylallyl diphosphate + isopentenyl diphosphate → geranyl diphosphate + diphosphate  (system)
   Genes: LK408_RS16575 [WP_044927874.1]

(3S)-linalool biosynthesis
1. geranyl pyrophosphate synthase;dimethylallyltransferase;geranylpyrophosphate synthase;geranyl diphosphate synthase;dimethylallyltranstransferase, EC 2.5.1.1
   dimethylallyl diphosphate + isopentenyl diphosphate → geranyl diphosphate + diphosphate  (system)
   Genes: LK408_RS16575 [WP_044927874.1]

all-trans-farnesol biosynthesis
1. geranyl pyrophosphate synthase;dimethylallyltransferase;geranylpyrophosphate synthase;geranyl diphosphate synthase;dimethylallyltranstransferase, EC 2.5.1.1
   dimethylallyl diphosphate + isopentenyl diphosphate → geranyl diphosphate + diphosphate  (system)
   Genes: LK408_RS16575 [WP_044927874.1]
2. farnesyl diphosphate synthase;omega,E,E-farnesyl diphosphate synthase;farnesyl pyrophosphate synthase, EC 2.5.1.10
   isopentenyl diphosphate + geranyl diphosphate → (2E,6E)-farnesyl diphosphate + diphosphate  (system)
   Genes: LK408_RS16575 [WP_044927874.1]

bisabolene biosynthesis (engineered)
1. geranyl pyrophosphate synthase;dimethylallyltransferase;geranylpyrophosphate synthase;geranyl diphosphate synthase;dimethylallyltranstransferase, EC 2.5.1.1
   dimethylallyl diphosphate + isopentenyl diphosphate → geranyl diphosphate + diphosphate  (system)
   Genes: LK408_RS16575 [WP_044927874.1]
2. farnesyl diphosphate synthase;omega,E,E-farnesyl diphosphate synthase;farnesyl pyrophosphate synthase, EC 2.5.1.10
   isopentenyl diphosphate + geranyl diphosphate → (2E,6E)-farnesyl diphosphate + diphosphate  (system)
   Genes: LK408_RS16575 [WP_044927874.1]

geranyl diphosphate biosynthesis
1. geranyl pyrophosphate synthase;dimethylallyltransferase;geranylpyrophosphate synthase;geranyl diphosphate synthase;dimethylallyltranstransferase, EC 2.5.1.1
   dimethylallyl diphosphate + isopentenyl diphosphate → geranyl diphosphate + diphosphate  (system)
   Genes: LK408_RS16575 [WP_044927874.1]

ipsdienol biosynthesis
1. geranyl pyrophosphate synthase;dimethylallyltransferase;geranylpyrophosphate synthase;geranyl diphosphate synthase;dimethylallyltranstransferase, EC 2.5.1.1
   dimethylallyl diphosphate + isopentenyl diphosphate → geranyl diphosphate + diphosphate  (system)
   Genes: LK408_RS16575 [WP_044927874.1]

linalool biosynthesis I
1. geranyl pyrophosphate synthase;dimethylallyltransferase;geranylpyrophosphate synthase;geranyl diphosphate synthase;dimethylallyltranstransferase, EC 2.5.1.1
   dimethylallyl diphosphate + isopentenyl diphosphate → geranyl diphosphate + diphosphate  (system)
   Genes: LK408_RS16575 [WP_044927874.1]

mono-trans, poly-cis decaprenyl phosphate biosynthesis
1. geranyl pyrophosphate synthase;dimethylallyltransferase;geranylpyrophosphate synthase;geranyl diphosphate synthase;dimethylallyltranstransferase, EC 2.5.1.1
   dimethylallyl diphosphate + isopentenyl diphosphate → geranyl diphosphate + diphosphate  (system)
   Genes: LK408_RS16575 [WP_044927874.1]

trans, trans-farnesyl diphosphate biosynthesis
1. geranyl pyrophosphate synthase;dimethylallyltransferase;geranylpyrophosphate synthase;geranyl diphosphate synthase;dimethylallyltranstransferase, EC 2.5.1.1
   dimethylallyl diphosphate + isopentenyl diphosphate → geranyl diphosphate + diphosphate  (system)
   Genes: LK408_RS16575 [WP_044927874.1]
2. farnesyl diphosphate synthase;omega,E,E-farnesyl diphosphate synthase;farnesyl pyrophosphate synthase, EC 2.5.1.10
   isopentenyl diphosphate + geranyl diphosphate → (2E,6E)-farnesyl diphosphate + diphosphate  (system)
   Genes: LK408_RS16575 [WP_044927874.1]

viridicatumtoxin biosynthesis
1. geranyl pyrophosphate synthase;dimethylallyltransferase;geranylpyrophosphate synthase;geranyl diphosphate synthase;dimethylallyltranstransferase, EC 2.5.1.1
   dimethylallyl diphosphate + isopentenyl diphosphate → geranyl diphosphate + diphosphate  (system)
   Genes: LK408_RS16575 [WP_044927874.1]

purine deoxyribonucleosides salvage
1. dGMP kinase;deoxyguanylate kinase, EC 2.7.4.13, 2.7.4.12
   ATP + dGMP ⇌ ADP + dGDP  (system)
   Genes: gmk [WP_007889884.1]
2. dGDP kinase, EC 2.7.4.6
   ATP + dGDP → ADP + dGTP  (system)
   Genes: LK408_RS09425 [WP_007885961.1]

methylglyoxal degradation I
1. S-lactoylglutathione hydrolase;glyoxalase II (cytoplasmic);hydroxyacylglutathione hydrolase, EC 3.1.2.6
   (R)-S-lactoylglutathione + H2O → (R)-lactate + glutathione + H+  (system)
   Genes: LK408_RS01035 [WP_044927562.1]

folate polyglutamylation
1. serine hydroxymethyltransferase;5,10-methylenetetrahydrofolate:glycine hydroxymethyltransferase, EC 2.1.2.1
   L-serine + H4PteGlun ⇌ glycine + (-)CH2H4folate + H2O  (system)
   Genes: glyA [WP_007889124.1]
2. formate--tetrahydrofolate ligase;formate:tetrahydrofolate ligase;formyltetrahydrofolate synthetase;formate:tetrahydropteroylpolyglutamate ligase;formate-tetrahydrofolate ligase, EC 6.3.4.3
   ATP + formate + H4PteGlun ⇌ ADP + FORMYL-THF-GLU-N + phosphate  (system)
   Genes: LK408_RS17755 [WP_009860814.1]

glycine betaine degradation I
1. serine hydroxymethyltransferase;5,10-methylenetetrahydrofolate:glycine hydroxymethyltransferase, EC 2.1.2.1
   L-serine + H4PteGlun ⇌ glycine + (-)CH2H4folate + H2O  (system)
   Genes: glyA [WP_007889124.1]
2. 2-iminopropanoate deaminase, EC 3.5.99.10
   2-iminopropanoate + H2O → ammonium + pyruvate  (system)
   Genes: LK408_RS10285 [WP_007884872.1]

glycine betaine degradation II (mammalian)
1. serine hydroxymethyltransferase;5,10-methylenetetrahydrofolate:glycine hydroxymethyltransferase, EC 2.1.2.1
   L-serine + H4PteGlun ⇌ glycine + (-)CH2H4folate + H2O  (system)
   Genes: glyA [WP_007889124.1]

glycine biosynthesis I
1. serine hydroxymethyltransferase;5,10-methylenetetrahydrofolate:glycine hydroxymethyltransferase, EC 2.1.2.1
   L-serine + H4PteGlun ⇌ glycine + (-)CH2H4folate + H2O  (system)
   Genes: glyA [WP_007889124.1]

photorespiration
1. serine hydroxymethyltransferase;5,10-methylenetetrahydrofolate:glycine hydroxymethyltransferase, EC 2.1.2.1
   L-serine + H4PteGlun ⇌ glycine + (-)CH2H4folate + H2O  (system)
   Genes: glyA [WP_007889124.1]

ethylene glycol degradation
1. glycolaldehyde reductase, EC 1.1.1.77
   ethylene glycol + NAD+ ⇌ glycolaldehyde + NADH + H+  (system)
   Genes: fucO [WP_007883305.1]

glycerol degradation I
1. glycerol kinase, EC 2.7.1.30
   ATP + glycerol ⇌ ADP + sn-glycerol 3-phosphate + H+  (system)
   Genes: glpK [WP_007884942.1]

CDP-diacylglycerol biosynthesis II
1. glycerol-3-phosphate dehydrogenase, EC 1.1.1.94
   glycerone phosphate + NADH-P-OR-NOP + H+ → sn-glycerol 3-phosphate + NAD(P)+  (system)
   Genes: LK408_RS14695 [WP_007882038.1]
2. 1-acylglycerol-3-phosphate acyltransferase;lysophosphatidate acyltransferase;acyl-[acp]:1-acyl-sn-glycerol-3-phosphate 2-O-acyltransferase;1-acyl-sn-gylcerol-3-phosphate acyl transferase, EC 2.3.1.51
   Acyl-[acyl-carrier protein] + ACYL-SN-GLYCEROL-3P → Acyl carrier protein + 1-acyl-2-hexadecenoyl-sn-glycero-3-phosphate  (system)
   Genes: LK408_RS04185 [WP_007886062.1]

L-Ndelta-acetylornithine biosynthesis
1. glutamate 5-kinase;gamma-glutamyl kinase, EC 2.7.2.11
   ATP + L-glutamate → ADP + gamma-L-glutamyl 5-phosphate  (system)
   Genes: proB [WP_007882896.1]
2. glutamate-5-semialdehyde dehydrogenase;gamma-glutamyl phosphate reductase, EC 1.2.1.41
   gamma-L-glutamyl 5-phosphate + NADPH + H+ → L-glutamate-5-semialdehyde + NADP+ + phosphate  (system)
   Genes: LK408_RS18320 [WP_007882905.1]

L-citrulline biosynthesis
1. glutamate 5-kinase;gamma-glutamyl kinase, EC 2.7.2.11
   ATP + L-glutamate → ADP + gamma-L-glutamyl 5-phosphate  (system)
   Genes: proB [WP_007882896.1]
2. glutamate-5-semialdehyde dehydrogenase;gamma-glutamyl phosphate reductase, EC 1.2.1.41
   gamma-L-glutamyl 5-phosphate + NADPH + H+ → L-glutamate-5-semialdehyde + NADP+ + phosphate  (system)
   Genes: LK408_RS18320 [WP_007882905.1]

L-ornithine biosynthesis II
1. glutamate 5-kinase;gamma-glutamyl kinase, EC 2.7.2.11
   ATP + L-glutamate → ADP + gamma-L-glutamyl 5-phosphate  (system)
   Genes: proB [WP_007882896.1]
2. glutamate-5-semialdehyde dehydrogenase;gamma-glutamyl phosphate reductase, EC 1.2.1.41
   gamma-L-glutamyl 5-phosphate + NADPH + H+ → L-glutamate-5-semialdehyde + NADP+ + phosphate  (system)
   Genes: LK408_RS18320 [WP_007882905.1]

tetracenomycin C biosynthesis
1. tetracenomycin E C-9 O-methyltransferase
   tetracenomycin E + S-Adenosyl-L-methionine → S-adenosyl-L-homocysteine + tetracenomycin A2  (system)
   Genes: LK408_RS11630 [WP_044926984.1]
   Evidence: PMID 18310024

L-glutamate biosynthesis III
1. glutamate dehydrogenase 1 (NADP-dependent);glutamate dehydrogenase 2 (NADP-dependent);glutamate dehydrogenase (NADP-dependent);L-glutamate:NADP+ oxidoreductase (deaminating), EC 1.4.1.4
   L-glutamate + NADP+ + H2O ⇌ 2-oxoglutarate + ammonium + NADPH + H+  (system)
   Genes: gdhA [WP_007883468.1]

nitrate reduction V (assimilatory)
1. glutamate dehydrogenase 1 (NADP-dependent);glutamate dehydrogenase 2 (NADP-dependent);glutamate dehydrogenase (NADP-dependent);L-glutamate:NADP+ oxidoreductase (deaminating), EC 1.4.1.4
   L-glutamate + NADP+ + H2O ⇌ 2-oxoglutarate + ammonium + NADPH + H+  (system)
   Genes: gdhA [WP_007883468.1]

nitrate reduction VI (assimilatory)
1. glutamate dehydrogenase 1 (NADP-dependent);glutamate dehydrogenase 2 (NADP-dependent);glutamate dehydrogenase (NADP-dependent);L-glutamate:NADP+ oxidoreductase (deaminating), EC 1.4.1.4
   L-glutamate + NADP+ + H2O ⇌ 2-oxoglutarate + ammonium + NADPH + H+  (system)
   Genes: gdhA [WP_007883468.1]

L-glutamate biosynthesis IV
1. glutamate synthase (NADH-dependent), EC 1.4.1.14
   2-oxoglutarate + L-glutamine + NADH + H+ → 2 L-glutamate + NAD+  (system)
   Genes: WP_007882067.1 or LK408_RS14780 [WP_007882070.1]

ammonia assimilation cycle I
1. glutamate synthase (NADH-dependent), EC 1.4.1.14
   2-oxoglutarate + L-glutamine + NADH + H+ → 2 L-glutamate + NAD+  (system)
   Genes: WP_007882067.1 or LK408_RS14780 [WP_007882070.1]

N-acetylglucosamine degradation I
1. glucosamine 6-phosphate isomerase;glucosamine-6-phosphate deaminase, EC 3.5.99.6
   alpha-D-glucosamine 6-phosphate + H2O ⇌ ammonium + beta-D-fructofuranose 6-phosphate  (system)
   Genes: nagB [WP_021922613.1]
2. N-acetylglucosamine-6-phosphate deacetylase, EC 3.5.1.25
   N-Acetyl-D-glucosamine 6-phosphate + H2O → acetate + D-Glucosamine phosphate  (system)
   Genes: nagA [WP_007887285.1] or nagA [WP_007890972.1]

chitin degradation I (archaea)
1. glucosamine 6-phosphate isomerase;glucosamine-6-phosphate deaminase, EC 3.5.99.6
   alpha-D-glucosamine 6-phosphate + H2O ⇌ ammonium + beta-D-fructofuranose 6-phosphate  (system)
   Genes: nagB [WP_021922613.1]

chitin derivatives degradation
1. glucosamine 6-phosphate isomerase;glucosamine-6-phosphate deaminase, EC 3.5.99.6
   alpha-D-glucosamine 6-phosphate + H2O ⇌ ammonium + beta-D-fructofuranose 6-phosphate  (system)
   Genes: nagB [WP_021922613.1]
2. N-acetylglucosamine-6-phosphate deacetylase, EC 3.5.1.25
   N-Acetyl-D-glucosamine 6-phosphate + H2O → acetate + D-Glucosamine phosphate  (system)
   Genes: nagA [WP_007887285.1] or nagA [WP_007890972.1]

phytate degradation I
1. inositol-1-phosphate monophosphatase;myo-inositol 1-phosphate monophosphatase;inositol-1(or 4)-monophosphatase;myo-inositol-1-phosphate monophosphatase;inositol-phosphate phosphatase, EC 3.1.3.25
   1D-myo-inositol 1-monophosphate + H2O → myo-inositol + phosphate  (system)
   Genes: WP_007889787.1
2. myo-inositol-monophosphate phosphohydrolase;inositol monophosphatase, EC 3.1.3.25
   1D-myo-inositol 2-monophosphate + H2O → myo-inositol + phosphate  (system)
   Genes: WP_007889787.1

GDP-glucose biosynthesis
1. glucokinase;alpha-D-glucopyranose 6-kinase;ATP:D-glucose 6-phosphotransferase;hexokinase, EC 2.7.1.1, 2.7.1.2
   ATP + D-Glucose → ADP + D-glucose-6-phosphate + H+  (system)
   Genes: LK408_RS06565 [WP_007883639.1] or LK408_RS05655 [WP_007890168.1]
2. phosphoglucomutase;alpha-phosphoglucomutase, EC 5.4.2.2
   alpha-D-glucopyranose 1-phosphate ⇌ D-glucose-6-phosphate  (system)
   Genes: LK408_RS09940 [WP_007884728.1] or WP_044927942.1

glucose and glucose-1-phosphate degradation
1. glucokinase;alpha-D-glucopyranose 6-kinase;ATP:D-glucose 6-phosphotransferase;hexokinase, EC 2.7.1.1, 2.7.1.2
   ATP + D-Glucose → ADP + D-glucose-6-phosphate + H+  (system)
   Genes: LK408_RS06565 [WP_007883639.1] or LK408_RS05655 [WP_007890168.1]
2. phosphoglucomutase;alpha-phosphoglucomutase, EC 5.4.2.2
   alpha-D-glucopyranose 1-phosphate ⇌ D-glucose-6-phosphate  (system)
   Genes: LK408_RS09940 [WP_007884728.1] or WP_044927942.1

trehalose degradation I (low osmolarity)
1. trehalose-6-phosphate hydrolase, EC 3.2.1.93
   alpha,alpha-trehalose 6-phosphate + H2O → D-glucose-6-phosphate + D-Glucose  (system)
   Genes: LK408_RS12145 [WP_044927580.1]
2. glucokinase;alpha-D-glucopyranose 6-kinase;ATP:D-glucose 6-phosphotransferase;hexokinase, EC 2.7.1.1, 2.7.1.2
   ATP + D-Glucose → ADP + D-glucose-6-phosphate + H+  (system)
   Genes: LK408_RS06565 [WP_007883639.1] or LK408_RS05655 [WP_007890168.1]

trehalose degradation II (cytosolic)
1. glucokinase;alpha-D-glucopyranose 6-kinase;ATP:D-glucose 6-phosphotransferase;hexokinase, EC 2.7.1.1, 2.7.1.2
   ATP + D-Glucose → ADP + D-glucose-6-phosphate + H+  (system)
   Genes: LK408_RS06565 [WP_007883639.1] or LK408_RS05655 [WP_007890168.1]

trehalose degradation IV
1. glucokinase;alpha-D-glucopyranose 6-kinase;ATP:D-glucose 6-phosphotransferase;hexokinase, EC 2.7.1.1, 2.7.1.2
   ATP + D-Glucose → ADP + D-glucose-6-phosphate + H+  (system)
   Genes: LK408_RS06565 [WP_007883639.1] or LK408_RS05655 [WP_007890168.1]

trehalose degradation V
1. glucokinase;alpha-D-glucopyranose 6-kinase;ATP:D-glucose 6-phosphotransferase;hexokinase, EC 2.7.1.1, 2.7.1.2
   ATP + D-Glucose → ADP + D-glucose-6-phosphate + H+  (system)
   Genes: LK408_RS06565 [WP_007883639.1] or LK408_RS05655 [WP_007890168.1]
2. phosphoglucomutase;alpha-phosphoglucomutase, EC 5.4.2.2
   alpha-D-glucopyranose 1-phosphate ⇌ D-glucose-6-phosphate  (system)
   Genes: LK408_RS09940 [WP_007884728.1] or WP_044927942.1

glycogen biosynthesis I (from ADP-D-Glucose)
1. ADP-glucose pyrophosphorylase;glucose 1-phosphate adenylyltransferase;glucose-1-phosphate adenylyltransferase, EC 2.7.7.27
   ATP + alpha-D-glucopyranose 1-phosphate + H+ → ADP-alpha-D-glucose + diphosphate  (system)
   Genes: WP_007884661.1 or glgD [WP_007884662.1]
2. phosphoglucomutase;alpha-phosphoglucomutase, EC 5.4.2.2
   alpha-D-glucopyranose 1-phosphate ⇌ D-glucose-6-phosphate  (system)
   Genes: LK408_RS09940 [WP_007884728.1] or WP_044927942.1

2-O-alpha-mannosyl-D-glycerate degradation
1. glycerate 2-kinase, EC 2.7.1.165
   ATP + (R)-glycerate → 2-phospho-D-glycerate + ADP + H+  (system)
   Genes: LK408_RS06650 [WP_007883579.1]

D-galactarate degradation I
1. glycerate 2-kinase, EC 2.7.1.165
   ATP + (R)-glycerate → 2-phospho-D-glycerate + ADP + H+  (system)
   Genes: LK408_RS06650 [WP_007883579.1]

D-glucarate degradation I
1. glycerate 2-kinase, EC 2.7.1.165
   ATP + (R)-glycerate → 2-phospho-D-glycerate + ADP + H+  (system)
   Genes: LK408_RS06650 [WP_007883579.1]

glycolate and glyoxylate degradation I
1. glycerate 2-kinase, EC 2.7.1.165
   ATP + (R)-glycerate → 2-phospho-D-glycerate + ADP + H+  (system)
   Genes: LK408_RS06650 [WP_007883579.1]

fucose degradation
1. L-fucose mutarotase, EC 5.1.3.29
   alpha-L-fucopyranose ⇌ beta-L-fucopyranose  (system)
   Genes: LK408_RS03830 [WP_044927451.1]
2. L-fucose isomerase, EC 5.3.1.25
   alpha-L-fucopyranose ⇌ L-fuculose  (system)
   Genes: LK408_RS03860 [WP_007885118.1]

L-galactonate degradation
1. L-galactonate 5-dehydrogenase;L-galactonate oxidoreductase, EC 1.1.1.414
   aldehydo-L-galactonate + NAD+ ⇌ D-tagaturonate + NADH + H+  (system)
   Genes: LK408_RS05100 [WP_007889673.1]

tetrahydrofolate salvage from 5,10-methenyltetrahydrofolate
1. methenyl tetrahydrofolate cyclohydrolase;methenyltetrahydrofolate cyclohydrolase;5,10-methenyltetrahydrofolate 5-hydrolase (decyclizing);5,10-methenyl-tetrahydropteroyl-[gamma-Glu] 5-hydrolase (decyclizing), EC 3.5.4.9
   5-10-METHENYL-THF-GLU-N + H2O ⇌ FORMYL-THF-GLU-N + H+  (system)
   Genes: folD [WP_009860813.1]
2. phosphoribosylglycinamide formyltransferase, EC 2.1.2.2
   N1-(5-phospho-beta-D-ribosyl)glycinamide + FORMYL-THF-GLU-N ⇌ N2-formyl-N1-(5-phospho-beta-D-ribosyl)glycinamide + H+ + H4PteGlun  (system)
   Genes: purN [WP_007886299.1]

anhydromuropeptides recycling II
1. beta-N-acetylhexosaminidase;glcNAc-1,6-anhMurNAcaminidase, EC 3.2.1.52
   N-acetyl-beta-D-glucosamine-1,6-anhydro-N-acetyl-beta-D-muramate + H2O → 1,6-anhydro-N-acetyl-beta-muramate + N-acetyl-beta-D-glucosamine  (system)
   Genes: LK408_RS00710 [WP_007887633.1]

aminopropylcadaverine biosynthesis
1. aminopropylcadaverine synthase
   cadaverine + S-adenosyl 3-(methylsulfanyl)propylamine → S-methyl-5'-thioadenosine + aminopropylcadaverine + H+  (system)
   Genes: speE [WP_007888724.1]

O-antigen building blocks biosynthesis (E. coli)
1. UDP-galactopyranose mutase, EC 5.4.99.9
   UDP-alpha-D-galactose ⇌ UDP-alpha-D-galactofuranose  (system)
   Genes: glf [WP_007882968.1]

UDP-alpha-D-galactofuranose biosynthesis
1. UDP-galactopyranose mutase, EC 5.4.99.9
   UDP-alpha-D-galactose ⇌ UDP-alpha-D-galactofuranose  (system)
   Genes: glf [WP_007882968.1]

mycolyl-arabinogalactan-peptidoglycan complex biosynthesis
1. UDP-glucose 4-epimerase;UDP-galactose 4-epimerase;UDP-D-glucose/UDP-D-galactose 4-epimerase;UDP-glucose-4-epimerase, EC 5.1.3.2
   UDP-alpha-D-glucose ⇌ UDP-alpha-D-galactose  (system)
   Genes: galE [WP_007889862.1]
2. UDP-galactopyranose mutase, EC 5.4.99.9
   UDP-alpha-D-galactose ⇌ UDP-alpha-D-galactofuranose  (system)
   Genes: glf [WP_007882968.1]

superpathway of UDP-glucose-derived O-antigen building blocks biosynthesis
1. UDP-glucose 4-epimerase;UDP-galactose 4-epimerase;UDP-D-glucose/UDP-D-galactose 4-epimerase;UDP-glucose-4-epimerase, EC 5.1.3.2
   UDP-alpha-D-glucose ⇌ UDP-alpha-D-galactose  (system)
   Genes: galE [WP_007889862.1]
2. UDP-galactopyranose mutase, EC 5.4.99.9
   UDP-alpha-D-galactose ⇌ UDP-alpha-D-galactofuranose  (system)
   Genes: glf [WP_007882968.1]

guanosine nucleotides degradation III
1. guanosine phosphorylase, EC 2.4.2.15, 2.4.2.1
   guanosine + phosphate ⇌ guanine + alpha-D-ribose-1-phosphate  (system)
   Genes: LK408_RS14500 [WP_007881955.1]

nucleoside and nucleotide degradation (archaea)
1. guanosine phosphorylase, EC 2.4.2.15, 2.4.2.1
   guanosine + phosphate ⇌ guanine + alpha-D-ribose-1-phosphate  (system)
   Genes: LK408_RS14500 [WP_007881955.1]
2. uridine phosphorylase, EC 2.4.2.2, 2.4.2.3
   phosphate + uridine ⇌ alpha-D-ribose-1-phosphate + uracil  (system)
   Genes: udp [WP_007889718.1] or LK408_RS05785 [WP_044928768.1]

D-galactose detoxification
1. galactokinase, EC 2.7.1.6
   alpha-D-galactopyranose + ATP ⇌ ADP + alpha-D-galactose 1-phosphate + H+  (system)
   Genes: LK408_RS12465 [WP_044927598.1]
2. UDP-glucose 4-epimerase;UDP-galactose 4-epimerase;UDP-D-glucose/UDP-D-galactose 4-epimerase;UDP-glucose-4-epimerase, EC 5.1.3.2
   UDP-alpha-D-glucose ⇌ UDP-alpha-D-galactose  (system)
   Genes: galE [WP_007889862.1]

TCA cycle I (prokaryotic)
1. fumarase;fumarate hydratase;fumarase C;fumarase A;fumarase B, EC 4.2.1.2
   (S)-malate ⇌ fumarate + H2O  (system)
   Genes: LK408_RS07010 [WP_044928263.1]
2. citrate synthase, EC 2.3.3.16, 2.3.3.1
   acetyl-CoA + oxaloacetate + H2O → citrate + CoA + H+  (system)
   Genes: LK408_RS17945 [WP_009860861.1]

TCA cycle II (plants and fungi)
1. fumarase;fumarate hydratase;fumarase C;fumarase A;fumarase B, EC 4.2.1.2
   (S)-malate ⇌ fumarate + H2O  (system)
   Genes: LK408_RS07010 [WP_044928263.1]
2. citrate synthase, EC 2.3.3.16, 2.3.3.1
   acetyl-CoA + oxaloacetate + H2O → citrate + CoA + H+  (system)
   Genes: LK408_RS17945 [WP_009860861.1]

TCA cycle III (animals)
1. fumarase;fumarate hydratase;fumarase C;fumarase A;fumarase B, EC 4.2.1.2
   (S)-malate ⇌ fumarate + H2O  (system)
   Genes: LK408_RS07010 [WP_044928263.1]
2. citrate synthase, EC 2.3.3.16, 2.3.3.1
   acetyl-CoA + oxaloacetate + H2O → citrate + CoA + H+  (system)
   Genes: LK408_RS17945 [WP_009860861.1]

TCA cycle IV (2-oxoglutarate decarboxylase)
1. fumarase;fumarate hydratase;fumarase C;fumarase A;fumarase B, EC 4.2.1.2
   (S)-malate ⇌ fumarate + H2O  (system)
   Genes: LK408_RS07010 [WP_044928263.1]
2. citrate synthase, EC 2.3.3.16, 2.3.3.1
   acetyl-CoA + oxaloacetate + H2O → citrate + CoA + H+  (system)
   Genes: LK408_RS17945 [WP_009860861.1]